# Degradation of aromatic compounds - Listeria monocytogenes EGD-e (serotype 1/2a)
KEGG pathway lmo01220
Organism: Listeria monocytogenes EGD-e (serotype 1/2a) (Prokaryotes > Bacteria > Bacilli > Listeria)
Genes are placed on KEGG's reference pathway by orthology. The organism may not use every step.
Class: Pathway map

Microorganisms are known to be capable of degrading diverse chemical substances including man-made chemicals in the environment that are mostly aromatic compounds. This diagram illustrates combination patterns of reaction modules for biodegradation of aromatic compounds, consisting of three main types of ring dihydroxylation modules, followed by meta- or ortho-cleavage modules, together with an optional preprocessing module for converting methyl group to carboxyl group on the aromatic ring.

Reactions:
Catechol => 2-Hydroxymuconate semialdehyde. Catechol + Oxygen <=> 2-Hydroxymuconate semialdehyde (R00816, EC 1.13.11.2). Catalysed by catechol 2,3-dioxygenase: lmo0646.
2-Hydroxymuconate <=> gamma-Oxalocrotonate (R03966, EC 5.3.2.6). Catalysed by 4-oxalocrotonate tautomerase: lmo2564.
Acetaldehyde => Acetyl-CoA. Acetaldehyde + CoA + NAD+ <=> Acetyl-CoA + NADH + H+ (R00228, EC 1.2.1.10). Catalysed by acetaldehyde dehydrogenase / alcohol dehydrogenase: lmo1634.
4-Methylcatechol => 2-Hydroxy-5-methyl-cis,cis-muconic semialdehyde. 4-Methylcatechol + Oxygen <=> 2-Hydroxy-5-methyl-cis,cis-muconic semialdehyde (R05295, EC 1.13.11.2). Catalysed by catechol 2,3-dioxygenase: lmo0646.
2-Hydroxy-5-methyl-cis,cis-muconate <=> 2-Oxo-5-methyl-cis-muconate (R05389, EC 5.3.2.6). Catalysed by 4-oxalocrotonate tautomerase: lmo2564.
2,3-Dihydroxytoluene => 2-Hydroxy-6-keto-2,4-heptadienoate. 2,3-Dihydroxytoluene + Oxygen <=> 2-Hydroxy-6-keto-2,4-heptadienoate (R04089, EC 1.13.11.2). Catalysed by catechol 2,3-dioxygenase: lmo0646.
3-Vinylcatechol => 2-Hydroxy-6-oxoocta-2,4,7-trienoate. 3-Vinylcatechol + Oxygen <=> 2-Hydroxy-6-oxoocta-2,4,7-trienoate (R05404, EC 1.13.11.2). Catalysed by catechol 2,3-dioxygenase: lmo0646.
1-Hydroxymethylnaphthalene => 1-Naphthaldehyde. 1-Hydroxymethylnaphthalene + NAD+ <=> 1-Naphthaldehyde + NADH + H+ (R06917, EC 1.1.1.1). Catalysed by acetaldehyde dehydrogenase / alcohol dehydrogenase: lmo1634.
(2-Naphthyl)methanol => 2-Naphthaldehyde. (2-Naphthyl)methanol + NAD+ <=> 2-Naphthaldehyde + NADH + H+ (R06927, EC 1.1.1.1). Catalysed by acetaldehyde dehydrogenase / alcohol dehydrogenase: lmo1634.
